One subsystem of Shigella dysenteriae Sd197_GCF_000012005.1.seed (wupeng1998/PEAR), a genome-scale metabolic model of Shigella dysenteriae Sd197: 3 reactions and 5 genes.
The model file names no subsystems; reactions are grouped by the subsystem or pathway that their identifiers have in BiGG, VMH, KEGG or MetaCyc, so a group may be only a fragment of its pathway.

1. ATP:methylphosphonate 5-triphosphoribosyltransferase, EC 2.7.8.37
   ATP + (methyl)phosphonate => Adenine + RPnTP  (cytosol)
   Genes: WP_000611426.1 or WP_011378931.1 or WP_000171614.1

2. RXN0-6733, EC 3.6.1.63
   H2O + RPnTP => PPi + 2 H+ + 1-O-(methylphosphinato)-5-O-phosphonato-alpha-D-ribofuranose  (cytosol)
   Genes: WP_000586323.1

3. 5-phospho-alpha-D-ribose 1,2-cyclic phosphate 2-phosphohydrolase (alpha-D-ribose 1,5-bisphosphate-forming), EC 3.1.4.55
   H2O + 5-phospho-alpha-D-ribose 1,2-cyclic phosphate => H+ + Ribose 1,5-bisphosphate  (cytosol)
   Genes: WP_000059931.1

Subsystem: Phosphonate and phosphinate metabolism